formate to nitrite electron transfer in Roseicyclus elongatus
Subsystem of Roseibacterium-elongatum (paromita98/RECONSTRUCTION-OF-GENOME-SCALE-METABOLIC-MODEL), a genome-scale metabolic model of Roseicyclus elongatus. It holds 4 reactions and 1 gene.

1. Ubiquinol:ferricytochrome-c oxidoreductase, EC 7.1.1.8, 1.10.2.2
   2 Cytochrome c3+ + QH2 => 2 H+ + 2 Cytochrome c2+ + Q  (cytosol)
   Genes: NZ_CP004372_1_867681_868904

2. cytochrome-c reductase (menaquinol 7: 3 protons), EC 7.1.1.8, 1.10.2.2
   H+ [cytosol] + 2 Cytochrome c3+ [cytosol] + mql7 [cytosol] <=> 2 Cytochrome c2+ [cytosol] + 3 H+ [extracellular space] + Menaquinone 7 [cytosol]
   Genes: NZ_CP004372_1_867681_868904

3. ubiquinol---cytochrome-c reductase, EC 7.1.1.8, 1.10.2.2
   2 Cytochrome c3+ [extracellular space] + Ubiquinol-8 [extracellular space] => 2 H+ [cytosol] + 2 Cytochrome c2+ [extracellular space] + Ubiquinone-8 [extracellular space]
   Genes: NZ_CP004372_1_867681_868904

4. cytochrome-c reductase (ubiquinol8: 4 protons translocated), EC 7.1.1.8, 1.10.2.2
   2 Cytochrome c3+ [cytosol] + Ubiquinol-8 [cytosol] => 2 Cytochrome c2+ [cytosol] + 2 H+ [extracellular space] + Ubiquinone-8 [cytosol]
   Genes: NZ_CP004372_1_867681_868904